# 2-Oxocarboxylic acid metabolism - Phormidium sp. PBR-2020
KEGG pathway phor01210
Organism: Phormidium sp. PBR-2020 (Prokaryotes > Bacteria > Cyanobacteriota > Phormidium)
Genes are placed on KEGG's reference pathway by orthology. The organism may not use every step.
Class: Pathway map

2-Oxocarboxylic acids, also called 2-oxo acids and alpha-keto acids, are the most elementary set of metabolites that includes pyruvate (2-oxopropanoate), 2-oxobutanoate, oxaloacetate (2-oxosuccinate) and 2-oxoglutarate. This diagram illustrates the architecture of chain extension and modification reaction modules for 2-oxocarboxylic acids. The chain extension module RM001 is a tricarboxylic pathway where acetyl-CoA derived carbon is used to extend the chain length by one. The chain modification modules RM002 (including RM032) and RM033, together with a reductive amination step (RC00006 or RC00036), generate basic and branched-chain amino acids, respectively. The modification module RM030 is used in the biosynthesis of glucosinolates, a class of plant secondary metabolites, for conversion to oxime followed by addition of thio-glucose moiety. Furthermore, the chain extension from 2-oxoadipate to 2-oxosuberate is followed by coenzyme B biosynthesis in methonogenic archaea.

Valine/isoleucine biosynthesis, pyruvate => valine / 2-oxobutanoate => isoleucine (module M00019, complete in this genome):
(1) Pyruvate => (S)-2-Acetolactate. (S)-2-Acetolactate + CO2 <=> 2 Pyruvate (R00226, EC 2.2.1.6). Catalysed by acetolactate synthase I/II/III large subunit: JWS08_07830, ilvB (JWS08_20950); acetolactate synthase I/III small subunit: ilvN (JWS08_17590).
(2) (S)-2-Acetolactate <=> 3-Hydroxy-3-methyl-2-oxobutanoic acid (R05071, EC 1.1.1.86). Catalysed by ketol-acid reductoisomerase: ilvC (JWS08_09830).
(3) 3-Hydroxy-3-methyl-2-oxobutanoic acid => (R)-2,3-Dihydroxy-3-methylbutanoate. (R)-2,3-Dihydroxy-3-methylbutanoate + NADP+ <=> 3-Hydroxy-3-methyl-2-oxobutanoic acid + NADPH + H+ (R04440, EC 1.1.1.86). Catalysed by ketol-acid reductoisomerase: ilvC.
- Alternative to steps 2-3: (S)-2-Acetolactate => (R)-2,3-Dihydroxy-3-methylbutanoate. (R)-2,3-Dihydroxy-3-methylbutanoate + NADP+ <=> (S)-2-Acetolactate + NADPH + H+ (R04439, EC 1.1.1.86). Catalysed by ketol-acid reductoisomerase: ilvC.
(4) (R)-2,3-Dihydroxy-3-methylbutanoate => 3-Methyl-2-oxobutanoic acid. (R)-2,3-Dihydroxy-3-methylbutanoate <=> 3-Methyl-2-oxobutanoic acid + H2O (R04441, EC 4.2.1.9). Catalysed by dihydroxy-acid dehydratase: ilvD (JWS08_07430).
(5) 3-Methyl-2-oxobutanoic acid <=> L-Valine. L-Valine + 2-Oxoglutarate <=> 3-Methyl-2-oxobutanoic acid + L-Glutamate (R01214, EC 2.6.1.42). Catalysed by branched-chain amino acid aminotransferase: JWS08_19175.
(6) New starting compound: 2-Oxobutanoate => (S)-2-Aceto-2-hydroxybutanoate. Pyruvate + 2-Oxobutanoate <=> (S)-2-Aceto-2-hydroxybutanoate + CO2 (R08648, EC 2.2.1.6). Catalysed by acetolactate synthase I/II/III large subunit: JWS08_07830, ilvB; acetolactate synthase I/III small subunit: ilvN.
(7) (S)-2-Aceto-2-hydroxybutanoate <=> (R)-3-Hydroxy-3-methyl-2-oxopentanoate (R05069, EC 1.1.1.86). Catalysed by ketol-acid reductoisomerase: ilvC.
(8) (R)-3-Hydroxy-3-methyl-2-oxopentanoate => (R)-2,3-Dihydroxy-3-methylpentanoate. (R)-2,3-Dihydroxy-3-methylpentanoate + NADP+ <=> (R)-3-Hydroxy-3-methyl-2-oxopentanoate + NADPH + H+ (R05068, EC 1.1.1.86). Catalysed by ketol-acid reductoisomerase: ilvC.
(9) (R)-2,3-Dihydroxy-3-methylpentanoate => (S)-3-Methyl-2-oxopentanoic acid. (R)-2,3-Dihydroxy-3-methylpentanoate <=> (S)-3-Methyl-2-oxopentanoic acid + H2O (R05070, EC 4.2.1.9). Catalysed by dihydroxy-acid dehydratase: ilvD.
(10) (S)-3-Methyl-2-oxopentanoic acid <=> L-Isoleucine. L-Isoleucine + 2-Oxoglutarate <=> (S)-3-Methyl-2-oxopentanoic acid + L-Glutamate (R02199, EC 2.6.1.42). Catalysed by branched-chain amino acid aminotransferase: JWS08_19175.

Citrate cycle, first carbon oxidation, oxaloacetate => 2-oxoglutarate (module M00010, complete in this genome):
(1) Oxaloacetate + Acetyl-CoA => Citrate. Citrate + CoA <=> Acetyl-CoA + H2O + Oxaloacetate (R00351, EC 2.3.3.5). Catalysed by 2-methylcitrate synthase: JWS08_21065.
(2) Citrate => Isocitrate. Citrate <=> cis-Aconitate + H2O (R01325, EC 4.2.1.3). Catalysed by aconitate hydratase 2 / 2-methylisocitrate dehydratase: acnB (JWS08_03640). Then: Isocitrate <=> cis-Aconitate + H2O (R01900, EC 4.2.1.3). Catalysed by aconitate hydratase 2 / 2-methylisocitrate dehydratase: acnB. Alternatively: Citrate <=> Isocitrate (R01324, EC 4.2.1.3). Catalysed by aconitate hydratase 2 / 2-methylisocitrate dehydratase: acnB.
(3) Isocitrate => 2-Oxoglutarate. Isocitrate + NADP+ <=> Oxalosuccinate + NADPH + H+ (R01899, EC 1.1.1.42). Catalysed by isocitrate dehydrogenase: JWS08_05515. Then: Oxalosuccinate <=> 2-Oxoglutarate + CO2 (R00268, EC 1.1.1.42). Catalysed by isocitrate dehydrogenase: JWS08_05515. Alternatively: Isocitrate + NADP+ <=> 2-Oxoglutarate + CO2 + NADPH + H+ (R00267, EC 1.1.1.42). Catalysed by isocitrate dehydrogenase: JWS08_05515.

Ornithine biosynthesis, glutamate => ornithine (module M00028, complete in this genome):
(1) L-Glutamate => N-Acetyl-L-glutamate. Acetyl-CoA + L-Glutamate <=> CoA + N-Acetyl-L-glutamate (R00259, EC 2.3.1.1). Catalysed by glutamate N-acetyltransferase / amino-acid N-acetyltransferase: argJ (JWS08_06550).
(2) N-Acetyl-L-glutamate => N-Acetyl-L-glutamate 5-phosphate. ATP + N-Acetyl-L-glutamate <=> ADP + N-Acetyl-L-glutamate 5-phosphate (R02649, EC 2.7.2.8). Catalysed by acetylglutamate kinase: argB (JWS08_16620).
(3) N-Acetyl-L-glutamate 5-phosphate => N-Acetyl-L-glutamate 5-semialdehyde. N-Acetyl-L-glutamate 5-semialdehyde + Orthophosphate + NADP+ <=> N-Acetyl-L-glutamate 5-phosphate + NADPH + H+ (R03443, EC 1.2.1.38). Catalysed by N-acetyl-gamma-glutamyl-phosphate reductase: argC (JWS08_19800).
(4) N-Acetyl-L-glutamate 5-semialdehyde => N-Acetylornithine. N-Acetylornithine + 2-Oxoglutarate <=> N-Acetyl-L-glutamate 5-semialdehyde + L-Glutamate (R02283, EC 2.6.1.11). Catalysed by acetylornithine/N-succinyldiaminopimelate aminotransferase: JWS08_07315.
(5) N-Acetylornithine => L-Ornithine. N-Acetylornithine + L-Glutamate <=> L-Ornithine + N-Acetyl-L-glutamate (R02282, EC 2.3.1.35). Catalysed by glutamate N-acetyltransferase / amino-acid N-acetyltransferase: argJ.

Leucine biosynthesis, 2-oxoisovalerate => 2-oxoisocaproate (module M00432, complete in this genome):
(1) 3-Methyl-2-oxobutanoic acid + Acetyl-CoA => alpha-Isopropylmalate. alpha-Isopropylmalate + CoA <=> Acetyl-CoA + 3-Methyl-2-oxobutanoic acid + H2O (R01213, EC 2.3.3.13). Catalysed by 2-isopropylmalate synthase: cimA (JWS08_04925), JWS08_13910.
(2) alpha-Isopropylmalate => (2R,3S)-3-Isopropylmalate. alpha-Isopropylmalate <=> 2-Isopropylmaleate + H2O (R03968, EC 4.2.1.33). Catalysed by 3-isopropylmalate/(R)-2-methylmalate dehydratase large subunit: leuC (JWS08_06265); 3-isopropylmalate/(R)-2-methylmalate dehydratase small subunit: leuD (JWS08_06270). Then: (2R,3S)-3-Isopropylmalate <=> 2-Isopropylmaleate + H2O (R04001, EC 4.2.1.33). Catalysed by 3-isopropylmalate/(R)-2-methylmalate dehydratase large subunit: leuC; 3-isopropylmalate/(R)-2-methylmalate dehydratase small subunit: leuD.
(3) (2R,3S)-3-Isopropylmalate => 4-Methyl-2-oxopentanoate. (2R,3S)-3-Isopropylmalate + NAD+ <=> (2S)-2-Isopropyl-3-oxosuccinate + NADH + H+ (R04426, EC 1.1.1.85). Catalysed by 3-isopropylmalate dehydrogenase: leuB (JWS08_13880). Then: 4-Methyl-2-oxopentanoate + CO2 <=> (2S)-2-Isopropyl-3-oxosuccinate (R01652). Non-enzymatic.

Pyruvate oxidation, pyruvate => acetyl-CoA (module M00307, complete in this genome):
(1) Pyruvate + Thiamin diphosphate => 2-(alpha-Hydroxyethyl)thiamine diphosphate. Pyruvate + Thiamin diphosphate <=> 2-(alpha-Hydroxyethyl)thiamine diphosphate + CO2 (R00014, EC 1.2.4.1, 2.2.1.6). Catalysed by pyruvate dehydrogenase E1 component subunit alpha: pdhA (JWS08_07125); pyruvate dehydrogenase E1 component subunit beta: JWS08_17885; acetolactate synthase I/II/III large subunit: JWS08_07830, ilvB; acetolactate synthase I/III small subunit: ilvN.
(2) 2-(alpha-Hydroxyethyl)thiamine diphosphate + Enzyme N6-(lipoyl)lysine <=> [Dihydrolipoyllysine-residue acetyltransferase] S-acetyldihydrolipoyllysine + Thiamin diphosphate (R03270, EC 1.2.4.1). Catalysed by pyruvate dehydrogenase E1 component subunit alpha: pdhA; pyruvate dehydrogenase E1 component subunit beta: JWS08_17885.
(3) [Dihydrolipoyllysine-residue acetyltransferase] S-acetyldihydrolipoyllysine => Acetyl-CoA + Enzyme N6-(dihydrolipoyl)lysine. Acetyl-CoA + Enzyme N6-(dihydrolipoyl)lysine <=> CoA + [Dihydrolipoyllysine-residue acetyltransferase] S-acetyldihydrolipoyllysine (R02569, EC 2.3.1.12). Catalysed by pyruvate dehydrogenase E2 component (dihydrolipoyllysine-residue acetyltransferase): JWS08_06150.
- Alternative to steps 1-3: Pyruvate => Acetyl-CoA. Pyruvate + CoA + NAD+ <=> Acetyl-CoA + CO2 + NADH + H+ (R00209, EC 1.2.1.104). Catalysed by pyruvate dehydrogenase E1 component subunit alpha: pdhA; pyruvate dehydrogenase E1 component subunit beta: JWS08_17885; dihydrolipoyl dehydrogenase: lpdA (JWS08_03660); pyruvate dehydrogenase E2 component (dihydrolipoyllysine-residue acetyltransferase): JWS08_06150. Alternatively: 2 Reduced ferredoxin + Acetyl-CoA + CO2 + 2 H+ <=> 2 Oxidized ferredoxin + Pyruvate + CoA (R01196, EC 1.2.7.1). Catalysed by pyruvate-ferredoxin/flavodoxin oxidoreductase: nifJ (JWS08_08740). Alternatively: Pyruvate + CoA + Oxidized flavodoxin <=> Acetyl-CoA + CO2 + Reduced flavodoxin (R10866, EC 1.2.8.1). Catalysed by pyruvate-ferredoxin/flavodoxin oxidoreductase: nifJ.
(4) Enzyme N6-(dihydrolipoyl)lysine => Enzyme N6-(lipoyl)lysine. Enzyme N6-(dihydrolipoyl)lysine + NAD+ <=> Enzyme N6-(lipoyl)lysine + NADH + H+ (R07618, EC 1.8.1.4). Catalysed by dihydrolipoyl dehydrogenase: lpdA.

Isoleucine biosynthesis, pyruvate => 2-oxobutanoate (module M00535, partly present):
(1) Pyruvate => (R)-2-Methylmalate. Reaction R07399. No gene is listed for this step.
(2) (R)-2-Methylmalate => 2-Methylmaleate. (R)-2-Methylmalate <=> 2-Methylmaleate + H2O (R03896, EC 4.2.1.35). Catalysed by 3-isopropylmalate/(R)-2-methylmalate dehydratase large subunit: leuC; 3-isopropylmalate/(R)-2-methylmalate dehydratase small subunit: leuD.
(3) 2-Methylmaleate => D-erythro-3-Methylmalate. 2-Methylmaleate + H2O <=> D-erythro-3-Methylmalate (R03898, EC 4.2.1.35). Catalysed by 3-isopropylmalate/(R)-2-methylmalate dehydratase large subunit: leuC; 3-isopropylmalate/(R)-2-methylmalate dehydratase small subunit: leuD.
(4) D-erythro-3-Methylmalate => 2-Oxobutanoate. 2-Oxobutanoate + CO2 + NADH + H+ <=> D-erythro-3-Methylmalate + NAD+ (R00994, EC 1.1.1.85). Catalysed by 3-isopropylmalate dehydrogenase: leuB.

Further reactions:
- L-Aspartate => 4-Phospho-L-aspartate. ATP + L-Aspartate <=> ADP + 4-Phospho-L-aspartate (R00480, EC 2.7.2.4). Catalysed by aspartate kinase: JWS08_03900.
- 4-Phospho-L-aspartate => L-Aspartate 4-semialdehyde. L-Aspartate 4-semialdehyde + Orthophosphate + NADP+ <=> 4-Phospho-L-aspartate + NADPH + H+ (R02291, EC 1.2.1.11). Catalysed by aspartate-semialdehyde dehydrogenase: JWS08_09265.
- Links 2-Oxoglutarate + L-Phenylalanine and L-Glutamate + Phenylpyruvate. L-Phenylalanine + 2-Oxoglutarate <=> Phenylpyruvate + L-Glutamate (R00694, EC 2.6.1.1). Catalysed by aspartate aminotransferase: JWS08_03920.
- Links 2-Oxoglutarate + L-Tyrosine and L-Glutamate + 3-(4-Hydroxyphenyl)pyruvate. L-Tyrosine + 2-Oxoglutarate <=> 3-(4-Hydroxyphenyl)pyruvate + L-Glutamate (R00734, EC 2.6.1.1). Catalysed by aspartate aminotransferase: JWS08_03920.
- 2-Oxoglutarate => Succinyl-CoA. 2-Oxoglutarate + CoA + NAD+ <=> Succinyl-CoA + CO2 + NADH + H+ (R08549, EC 1.2.1.105). Catalysed by dihydrolipoyl dehydrogenase: lpdA.
- 2-Oxoadipate => Glutaryl-CoA. 2-Oxoadipate + CoA + NAD+ <=> Glutaryl-CoA + CO2 + NADH + H+ (R01933, EC 1.2.1.-). Catalysed by dihydrolipoyl dehydrogenase: lpdA.
- 3-Methyl-2-oxobutanoic acid => 2-Methylpropanoyl-CoA. 3-Methyl-2-oxobutanoic acid + CoA + NAD+ <=> 2-Methylpropanoyl-CoA + CO2 + NADH + H+ (R01210, EC 1.2.1.25). Catalysed by dihydrolipoyl dehydrogenase: lpdA.
- 2-Oxobutanoate <=> (S)-2-Aminobutanoate. (S)-2-Aminobutanoate + 2-Oxoglutarate <=> 2-Oxobutanoate + L-Glutamate (R10991, EC 2.6.1.42). Catalysed by branched-chain amino acid aminotransferase: JWS08_19175.
- (S)-3-Methyl-2-oxopentanoic acid => (S)-2-Methylbutanoyl-CoA. (S)-3-Methyl-2-oxopentanoic acid + CoA + NAD+ <=> (S)-2-Methylbutanoyl-CoA + CO2 + NADH + H+ (R03171, EC 1.2.1.25). Catalysed by dihydrolipoyl dehydrogenase: lpdA.
- Oxaloacetate <=> L-Aspartate. L-Aspartate + 2-Oxoglutarate <=> Oxaloacetate + L-Glutamate (R00355, EC 2.6.1.1). Catalysed by aspartate aminotransferase: JWS08_03920.
- alpha-Isopropylmalate => (2R,3S)-3-Isopropylmalate. (2R,3S)-3-Isopropylmalate <=> alpha-Isopropylmalate (R10170, EC 4.2.1.33). Catalysed by 3-isopropylmalate/(R)-2-methylmalate dehydratase large subunit: leuC; 3-isopropylmalate/(R)-2-methylmalate dehydratase small subunit: leuD.
- (2R,3S)-3-Isopropylmalate => 4-Methyl-2-oxopentanoate. (2R,3S)-3-Isopropylmalate + NAD+ <=> 4-Methyl-2-oxopentanoate + CO2 + NADH + H+ (R10052, EC 1.1.1.85). Catalysed by 3-isopropylmalate dehydrogenase: leuB.
- 4-Methyl-2-oxopentanoate <=> L-Leucine. L-Leucine + 2-Oxoglutarate <=> 4-Methyl-2-oxopentanoate + L-Glutamate (R01090, EC 2.6.1.42). Catalysed by branched-chain amino acid aminotransferase: JWS08_19175.
- 4-Methyl-2-oxopentanoate => 3-Methylbutanoyl-CoA. 4-Methyl-2-oxopentanoate + CoA + NAD+ <=> 3-Methylbutanoyl-CoA + CO2 + NADH + H+ (R01651, EC 1.2.1.25). Catalysed by dihydrolipoyl dehydrogenase: lpdA.
- 2-(2'-Methylthio)ethylmalic acid <=> 3-(2'-Methylthio)ethylmalic acid (R08620, EC 4.2.1.170). Catalysed by 3-isopropylmalate/(R)-2-methylmalate dehydratase large subunit: leuC.
- Links 2-Oxo-5-methylthiopentanoic acid and Homomethionine. 2-Oxo-5-methylthiopentanoic acid + L-Amino acid <=> Homomethionine + 2-Oxo acid (R08622, EC 2.6.1.-). Catalysed by branched-chain amino acid aminotransferase: JWS08_19175.
- 2-(3'-Methylthio)propylmalic acid <=> 3-(3'-Methylthio)propylmalic acid (R08624, EC 4.2.1.170). Catalysed by 3-isopropylmalate/(R)-2-methylmalate dehydratase large subunit: leuC.
- Links 2-Oxo-6-methylthiohexanoic acid and Dihomomethionine. 2-Oxo-6-methylthiohexanoic acid + L-Amino acid <=> Dihomomethionine + 2-Oxo acid (R08626, EC 2.6.1.-). Catalysed by branched-chain amino acid aminotransferase: JWS08_19175.
- 2-(4'-Methylthio)butylmalic acid <=> 3-(4'-Methylthio)butylmalic acid (R08628, EC 4.2.1.170). Catalysed by 3-isopropylmalate/(R)-2-methylmalate dehydratase large subunit: leuC.
- 2-(5'-Methylthio)pentylmalic acid <=> 3-(5'-Methylthio)pentylmalic acid (R08634, EC 4.2.1.170). Catalysed by 3-isopropylmalate/(R)-2-methylmalate dehydratase large subunit: leuC.
- 2-(6'-Methylthio)hexylmalic acid <=> 3-(6'-Methylthio)hexylmalic acid (R08641, EC 4.2.1.170). Catalysed by 3-isopropylmalate/(R)-2-methylmalate dehydratase large subunit: leuC.
- 2-(7'-Methylthio)heptylmalic acid <=> 3-(7'-Methylthio)heptylmalic acid (R08645, EC 4.2.1.170). Catalysed by 3-isopropylmalate/(R)-2-methylmalate dehydratase large subunit: leuC.

Modules complete in this genome:
- Valine/isoleucine biosynthesis, pyruvate => valine / 2-oxobutanoate => isoleucine (M00019)
- Ornithine biosynthesis, glutamate => ornithine (M00028)
- Citrate cycle, first carbon oxidation, oxaloacetate => 2-oxoglutarate (M00010)
- Leucine biosynthesis, 2-oxoisovalerate => 2-oxoisocaproate (M00432)
- Pyruvate oxidation, pyruvate => acetyl-CoA (M00307)

Related pathways:
- Citrate cycle (TCA cycle); Arginine biosynthesis; Alanine, aspartate and glutamate metabolism; Glycine, serine and threonine metabolism; Cysteine and methionine metabolism; Valine, leucine and isoleucine biosynthesis; Lysine biosynthesis; Lysine degradation; Pyruvate metabolism; Propanoate metabolism; Methane metabolism
